bin81.mdl (vicru93/Community-scale-metabolic-modelling-in-AD): Histidine metabolism
Organism: an organism or community that the file does not name
15 reactions and 9 genes.
The model file names no subsystems; reactions are grouped by the subsystem or pathway that their identifiers have in BiGG, VMH, KEGG or MetaCyc, so a group may be only a fragment of its pathway.

reaction | equation | compartment | EC | gene rule | PMID
rxn01642_c0: 4-imidazolone-5-propanoate amidohydrolase | H2O + H+ + 4-Imidazolone-5-propanoate → N-Formimino-L-glutamate | cytosol | 3.5.2.7 | bin81.fa_assembly.RAST.CDS.2010 and bin81.fa_assembly.RAST.CDS.2010_mRNA | -
rxn01641_c0: 5-Formiminotetrahydrofolate:L-glutamate N-formiminotransferase | L-Glutamate + 5-Formiminotetrahydrofolate ⇌ Tetrahydrofolate + N-Formimino-L-glutamate | cytosol | 2.1.2.5 | bin81.fa_assembly.RAST.CDS.1953 or bin81.fa_assembly.RAST.CDS.1953 | -
rxn02853_c0: Imidazole acetaldehyde:NAD+ oxidoreductase | H2O + NAD + Imidazole acetaldehyde → NADH + 2 H+ + 4-Imidazoleacetate | cytosol | 1.2.1.3 | bin81.fa_assembly.RAST.CDS.1527_mRNA and bin81.fa_assembly.RAST.CDS.1527 | -
rxn02085_c0: 4,5-Dihydro-4-oxo-5-imidazolepropanoate hydro-lyase | H+ + 4-Imidazolone-5-propanoate ⇌ H2O + Urocanate | cytosol | 4.2.1.49 | bin81.fa_assembly.RAST.CDS.679 and bin81.fa_assembly.RAST.CDS.679_mRNA | -
rxn00789_c0: 1-(5-phospho-D-ribosyl)-ATP:diphosphate phospho-alpha-D-ribosyl-transferase | ATP + PRPP → Phosphoribosyl-ATP + PPi + H+ | cytosol | 2.4.2.17 | - | -
rxn02834_c0: Phosphoribosyl-ATP pyrophosphohydrolase | H2O + Phosphoribosyl-ATP → PPi + 2 H+ + Phosphoribosyl-AMP | cytosol | 3.6.1.31 | - | -
rxn02835_c0: 1-(5-phospho-D-ribosyl)-AMP 1,6-hydrolase | Phosphoribosyl-AMP + H2O → phosphoribosylformiminoaicar-phosphate | cytosol | 3.5.4.19 | - | -
rxn03175_c0: N-(5'-Phospho-D-ribosylformimino)-5-amino-1- (5''-phospho-D-ribosyl)-4-imidazolecarboxamide ketol-isomerase | H+ + phosphoribosylformiminoaicar-phosphate → phosphoribulosylformimino-AICAR-phosphate | cytosol | 5.3.1.16 | - | -
rxn03135_c0: Imidazole-glycerol-3-phosphate synthase | L-Glutamine + phosphoribulosylformimino-AICAR-phosphate → D-erythro-imidazol-glycerol-phosphate + L-Glutamate + 2 H+ + AICAR | cytosol | 4.3.2.10, 2.4.2.-, 4.1.3.- | - | -
rxn02320_c0: 5-Amino-2-oxopentanoate:2-oxoglutarate aminotransferase | imidazole acetol-phosphate + L-Glutamate → L-histidinol-phosphate + 2-Oxoglutarate | cytosol | 2.6.1.9 | - | -
rxn02160_c0: L-Histidinol-phosphate phosphohydrolase | H2O + L-histidinol-phosphate → L-Histidinol + Phosphate | cytosol | 3.1.3.15 | - | -
rxn02159_c0: L-Histidinol:NAD+ oxidoreductase | NAD + L-Histidinol → L-Histidinal + NADH + H+ | cytosol | 1.1.1.23 | - | -
rxn00863_c0: L-Histidinal:NAD+ oxidoreductase | H2O + NAD + L-Histidinal → NADH + 2 H+ + L-Histidine | cytosol | 1.1.1.23 | - | -
rxn00867_c0: L-histidine ammonia-lyase (urocanate-forming) | L-Histidine → NH3 + Urocanate | cytosol | 4.3.1.3 | bin81.fa_assembly.RAST.CDS.1972_mRNA and bin81.fa_assembly.RAST.CDS.1972 | -
rxn02473_c0: D-erythro-1-(Imidazol-4-yl)glycerol 3-phosphate hydro-lyase | D-erythro-imidazol-glycerol-phosphate → H2O + imidazole acetol-phosphate | cytosol | 4.2.1.19 | - | -

Genes: bin81.fa_assembly.RAST.CDS.1972_mRNA, bin81.fa_assembly.RAST.CDS.1972, bin81.fa_assembly.RAST.CDS.2010, bin81.fa_assembly.RAST.CDS.2010_mRNA, bin81.fa_assembly.RAST.CDS.1527_mRNA, bin81.fa_assembly.RAST.CDS.1527, bin81.fa_assembly.RAST.CDS.679, bin81.fa_assembly.RAST.CDS.679_mRNA, bin81.fa_assembly.RAST.CDS.1953